# alpha-Linolenic acid metabolism - Rhodococcus sp. AH-ZY2
KEGG pathway rhoy00592
Organism: Rhodococcus sp. AH-ZY2 (Prokaryotes > Bacteria > Actinomycetota > Rhodococcus)
Projected from a reference pathway through KEGG orthologs, so not all of it need apply to this organism.
Class: Metabolism > Lipid metabolism

Reactions
  OPC8-CoA => trans-2-Enoyl-OPC8-CoA. OPC8-CoA + FAD <=> trans-2-Enoyl-OPC8-CoA + FADH2 (R07888, EC 1.3.3.6). Catalysed by acyl-CoA oxidase: QNA09_16850.
  3-Oxo-OPC8-CoA => OPC6-CoA. OPC6-CoA + Acetyl-CoA <=> CoA + 3-Oxo-OPC8-CoA (R07891, EC 2.3.1.16). Catalysed by acetyl-CoA acyltransferase: QNA09_01600, QNA09_01670, QNA09_02690, QNA09_07480, QNA09_09870, QNA09_19295, QNA09_19305, QNA09_21915, QNA09_22300, QNA09_25140, QNA09_29065.
  OPC6-CoA => trans-2-Enoyl-OPC6-CoA. OPC6-CoA + FAD <=> trans-2-Enoyl-OPC6-CoA + FADH2 (R07892, EC 1.3.3.6). Catalysed by acyl-CoA oxidase: QNA09_16850.
  3-Oxo-OPC6-CoA => OPC4-CoA. OPC4-CoA + Acetyl-CoA <=> CoA + 3-Oxo-OPC6-CoA (R07895, EC 2.3.1.16). Catalysed by acetyl-CoA acyltransferase: QNA09_01600, QNA09_01670, QNA09_02690, QNA09_07480, QNA09_09870, QNA09_19295, QNA09_19305, QNA09_21915, QNA09_22300, QNA09_25140, QNA09_29065.
  OPC4-CoA => trans-2-Enoyl-OPC4-CoA. OPC4-CoA + FAD <=> trans-2-Enoyl-OPC4-CoA + FADH2 (R07896, EC 1.3.3.6). Catalysed by acyl-CoA oxidase: QNA09_16850.
  3-Oxo-OPC4-CoA => (+)-7-Isojasmonic acid CoA. (+)-7-Isojasmonic acid CoA + Acetyl-CoA <=> CoA + 3-Oxo-OPC4-CoA (R07899, EC 2.3.1.16). Catalysed by acetyl-CoA acyltransferase: QNA09_01600, QNA09_01670, QNA09_02690, QNA09_07480, QNA09_09870, QNA09_19295, QNA09_19305, QNA09_21915, QNA09_22300, QNA09_25140, QNA09_29065.
